AGORA2 Escherichia coli KTE211: Nucleotide interconversion
Organism: Escherichia coli KTE211
86 reactions and 74 genes.

- 2,3-cyclic UMP(1-) + H2O -> 3-UMP(2-) + H+ in the cytosol. 2,3-Cyclic UMP 3-nucleotidohydrolase (EC 3.1.4.16), encoded by A15W_RS21665.
- 2,3-Cyclic CMP + H2O -> 3-cmp + H+ in the cytosol. 2,3-Cyclic CMP 3-nucleotidohydrolase (EC 3.1.4.16), encoded by A15W_RS21665.
- 2,3-Cyclic AMP + H2O -> 3-AMP(2-) + H+ in the cytosol. 2,3-Cyclic AMP 3-nucleotidohydrolase (EC 3.1.4.16), encoded by A15W_RS21665.
- 2,3-Cyclic GMP + H2O -> 3-GMP + H+ in the cytosol. 2,3-Cyclic GMP 3-nucleotidohydrolase (EC 3.1.4.16), encoded by A15W_RS21665.
- AMP + ATP <-> 2 ADP in the cytosol. Adenylate Kinase (EC 2.7.4.3), encoded by 1181757.3.1122_17.peg.
- AMP + GTP <-> ADP + GDP in the cytosol. Adentylate Kinase (GTP) (EC 2.7.4.10, 2.7.4.4), encoded by 1181757.3.1122_17.peg.
- ATP -> 3,5-cyclic AMP(1-) + Diphosphate in the cytosol. Adenylate Cyclase (EC 4.6.1.1), encoded by (A15W_RS01210 or A15W_RS05185 or WP_000281682.1) or (WP_000281682.1 or A15W_RS05185 or A15W_RS01210).
- 3,5-cyclic AMP(1-) + H2O -> AMP + H+ in the cytosol. 3, 5-Cyclic-Nucleotide Phosphodiesterase (EC 3.1.4.17, 3.1.4.53), encoded by A15W_RS05300.
- ADPribose + H2O -> AMP + 2 H+ + alpha-D-Ribose 5-phosphate in the cytosol. ADPribose Diphosphatase (EC 3.6.1.13), encoded by WP_000917117.1 or A15W_RS05290.
- AMP + H2O -> Adenine + alpha-D-Ribose 5-phosphate in the cytosol. AMP nucleosidase (EC 3.2.2.4), encoded by WP_001060231.1 or A15W_RS10780.
- Adenine + H2O + H+ -> Hypoxanthine + Ammonium in the cytosol. adenine deaminase (EC 3.5.4.2), encoded by A15W_RS01860 or WP_001065681.1.
- H2O + Hypoxanthine + NAD+ -> H+ + NADH + Xanthine in the cytosol. hypoxanthine dehydrogenase (EC 1.17.1.4), encoded by A15W_RS06670 or A15W_RS06665 or A15W_RS06660.
- phosphate + xanthosine <-> alpha-D-Ribose 1-phosphate + Xanthine in the cytosol. Purine-Nucleoside Phosphorylase (Xanthosine) (EC 2.4.2.-, 2.4.2.1), encoded by A15W_RS20650 or A15W_RS08695 or (WP_000224877.1 or WP_000283881.1).
- Adenosine + phosphate <-> Adenine + alpha-D-Ribose 1-phosphate in the cytosol. Purine-Nucleoside Phosphorylase (Adenosine) (EC 2.4.2.1), encoded by A15W_RS20650 or A15W_RS08695 or (WP_000283881.1 or WP_000224877.1).
- P(1),P(4)-bis(5-adenosyl) tetraphosphate(4-) + H2O -> 2 ADP + 2 H+ in the cytosol. Ap4A hydrolase (EC 3.6.1.41), encoded by A15W_RS20300.
- H2O + adenosine 3,5-bismonophosphate(4-) -> AMP + phosphate in the cytosol. 3, 5-Bisphosphate Nucleotidase (EC 3.1.3.7, 3.1.3.97), encoded by A15W_RS21660.
- 3,5-Cyclic nucleotide + H2O <-> Nucleoside 5-phosphate in the cytosol. 3,5-Cyclic-nucleotide 5-nucleotidohydrolase, encoded by A15W_RS05300.
- ATP + Cytidine -> ADP + CMP + H+ in the cytosol. ATPcytidine 5-Phosphotransferase (EC 2.7.1.213, 2.7.1.48), encoded by A15W_RS10215 or WP_001295424.1 or (A15W_RS07050 or WP_000808363.1).
- Cytidine + GTP -> CMP + GDP + H+ in the cytosol. cytidine kinase (GTP) (EC 2.7.1.213, 2.7.1.48), encoded by A15W_RS10215 or WP_001295424.1 or (WP_000808363.1 or A15W_RS07050).
- ATP + CMP <-> ADP + CDP in the cytosol. Cytidylate Kinase (CMP) (EC 2.7.4.14, 2.7.4.25), encoded by WP_000125016.1 or A15W_RS15675.
- AMP + CTP <-> ADP + CDP in the cytosol. adenylate kinase (CTP), encoded by 1181757.3.1122_17.peg.
- ATP + CDP <-> ADP + CTP in the cytosol. Nucleoside-Diphosphate Kinase (ATP:CDP) (EC 2.7.4.6), encoded by A15W_RS08225 or WP_000963841.1.
- CTP + H2O + H+ -> Ammonium + UTP in the cytosol. dCTP deaminase (EC 3.5.4.13), encoded by WP_001234767.1 or A15W_RS10220.
- ATP + Ammonium + UTP -> ADP + CTP + 2 H+ + phosphate in the cytosol. CTP Synthase (NH3) (EC 6.3.4.2), encoded by A15W_RS07155 or (A15W_RS04640 or WP_000207680.1).
- CTP + Reduced thioredoxin -> dCTP + H2O + Oxidized thioredoxin in the cytosol. ribonucleoside-triphosphate reductase (CTP) (EC 1.17.4.2), encoded by A15W_RS21565.
- AMP + dCTP <-> ADP + dCDP in the cytosol. adenylate kinase (dCTP), encoded by 1181757.3.1122_17.peg.
- ATP + dCMP <-> ADP + dCDP in the cytosol. Cytidylate Kinase (dCMP) (EC 2.7.4.13, 2.7.4.14, 2.7.4.25), encoded by A15W_RS15675 or WP_000125016.1.
- ATP + dCDP <-> ADP + dCTP in the cytosol. Nucleoside-Diphosphate Kinase (ATP:dCDP) (EC 2.7.4.6), encoded by A15W_RS08225 or WP_000963841.1.
- dCTP + H2O + H+ -> dUTP + Ammonium in the cytosol. dCTP deaminase (EC 3.5.4.13), encoded by WP_001234767.1 or A15W_RS10220.
- AMP + dUTP <-> ADP + dUDP in the cytosol. adenylate kinase (dUTP), encoded by 1181757.3.1122_17.peg.
- ATP + dUDP <-> ADP + dUTP in the cytosol. Nucleoside-Diphosphate Kinase (ATP:dUDP) (EC 2.7.4.6), encoded by A15W_RS08225 or WP_000963841.1.
- ATP + dUMP <-> ADP + dUDP in the cytosol. ATP:dUMP Phosphotransferase (EC 3.2.1.18), encoded by WP_001295237.1 or A15W_RS22315 or A15W_RS02285.
- Cytidine + UTP -> CMP + H+ + UDP in the cytosol. UTPcytidine 5-phosphotransferase (EC 2.7.1.48), encoded by A15W_RS10215 or WP_001295424.1 or (A15W_RS07050 or WP_000808363.1).
- ATP + UDP <-> ADP + UTP in the cytosol. Nucleoside-Diphosphate Kinase (ATP:UDP) (EC 2.7.4.6), encoded by 1181757.3.3121_16.peg.
- Reduced thioredoxin + UTP -> dUTP + H2O + Oxidized thioredoxin in the cytosol. ribonucleoside-triphosphate reductase (UTP) (EC 1.17.4.2), encoded by A15W_RS21565.
- AMP + UTP <-> ADP + UDP in the cytosol. Uridine triphosphate:AMP phosphotransferase (EC 2.7.4.10), encoded by 1181757.3.1122_17.peg.
- CDP + Reduced thioredoxin -> dCDP + H2O + Oxidized thioredoxin in the cytosol. Ribonucleoside-Diphosphate Reductase (CDP) (EC 1.17.4.1), encoded by A15W_RS09415 or (A15W_RS07680 and A15W_RS07690 and A15W_RS07685) or A15W_RS09420.
- ATP + dGMP <-> ADP + dGDP in the cytosol. Deoxyguanylate Kinase (dGMP:ATP) (EC 2.7.4.12, 2.7.4.13, 2.7.4.8), encoded by (WP_001295237.1 or A15W_RS02285 or A15W_RS22315) or (A15W_RS02285 or A15W_RS22315 or WP_001295237.1).
- AMP + dGTP <-> ADP + dGDP in the cytosol. adenylate kinase (dGTP), encoded by 1181757.3.1122_17.peg.
- ATP + dGDP <-> ADP + dGTP in the cytosol. Nucleoside-Diphosphate Kinase (ATP:dGDP) (EC 2.7.4.6), encoded by A15W_RS08225 or WP_000963841.1.
- dGTP + H2O -> Deoxyguanosine + triphosphate(5-) in the cytosol. Nucleoside triphosphate tripolyhydrolase (EC 3.1.5.1), encoded by WP_000057107.1.
- AMP + triphosphate(5-) <-> ADP + Diphosphate in the cytosol. adenylate kinase (Inorganic triphosphate) (EC 2.7.4.3), encoded by WP_001220233.1 or A15W_RS17700.
- ATP + Deoxyuridine -> ADP + dUMP + H+ in the cytosol. Deoxyuridine Kinase (ATP:Deoxyuridine) (EC 2.7.1.145, 2.7.1.21), encoded by (WP_000068076.1 or A15W_RS13810) or WP_001173651.1.
- dUMP + 5,10-Methylenetetrahydrofolate -> 7,8-Dihydrofolate + dTMP in the cytosol. Thymidylate Synthase (EC 2.1.1.45), encoded by 1181757.3.3428_20.peg.
- ATP + dTMP -> ADP + dTDP in the cytosol. DTMP Kinase (EC 2.7.4.12, 2.7.4.13, 2.7.4.9), encoded by A15W_RS14860 or WP_001257002.1.
- AMP + dTTP <-> ADP + dTDP in the cytosol. adenylate kinase (dTTP), encoded by 1181757.3.1122_17.peg.
- ATP + dTDP <-> ADP + dTTP in the cytosol. Nucleoside-Diphosphate Kinase (ATP:dTDP) (EC 2.7.4.6), encoded by A15W_RS08225 or WP_000963841.1.
- Deoxyuridine + phosphate <-> 2-Deoxy-D-ribose 1-phosphate + uracil in the cytosol. Deoxyuridine Phosphorylase (EC 2.4.2.1, 2.4.2.2, 2.4.2.3, 2.4.2.4), encoded by A15W_RS20650 or (WP_000283881.1 or WP_000224877.1).
- Guanosine 3-diphosphate 5-triphosphate + H2O -> H+ + phosphate + Guanosine 3,5-bis(diphosphate) in the cytosol. guanosine-5-triphosphate,3-diphosphate diphosphatase (EC 3.6.1.40), encoded by WP_001545697.1 or A15W_RS01350.
- H2O + Guanosine 3,5-bis(diphosphate) -> GDP + Diphosphate in the cytosol. guanosine-3,5-bis(diphosphate) 3-diphosphatase (EC 3.1.7.2), encoded by A15W_RS07145 or A15W_RS02275.
- H2O + Inosine -> Hypoxanthine + D-ribose in the cytosol. Inosine hydrolase (EC 3.2.2.8), encoded by A15W_RS09780 or A15W_RS20415.
- ATP + GDP <-> ADP + GTP in the cytosol. Nucleoside-Diphosphate Kinase (ATP:GDP) (EC 2.7.4.6), encoded by A15W_RS08225 or WP_000963841.1.
- ATP + dIDP <-> ADP + dITP(4-) in the cytosol. Nucleoside-Diphosphate Kinase (ATP:DIDP) (EC 2.7.4.6), encoded by WP_000963841.1.
- ATP + Nucleoside phosphate <-> ADP + Nucleoside diphosphate in the cytosol. ATP:nucleoside-phosphate phosphotransferase, encoded by A15W_RS02285 or A15W_RS22315 or WP_001295237.1.
- dAMP(2-) + H2O -> 2-deoxyadenosine + phosphate in the cytosol. 5-Nucleotidase (dAMP) (EC 3.1.3.5, 3.1.3.89), encoded by A15W_RS00415 or A15W_RS17670.
- 2-deoxyadenosine + H2O + H+ -> Deoxyinosine + Ammonium in the cytosol. Deoxyadenosine Deaminase (EC 3.5.4.4), encoded by WP_000567530.1 or A15W_RS12550.
- AMP + H2O -> Adenosine + phosphate in the cytosol. 5-Nucleotidase (AMP) (EC 3.1.3.5), encoded by A15W_RS17670 or A15W_RS00415.
- Adenosine + ATP -> ADP + AMP + H+ in the cytosol. Adenosine Kinase (EC 2.7.1.20, 2.7.1.74), encoded by WP_001269520.1 or A15W_RS20030.
- dGMP + H2O -> Deoxyguanosine + phosphate in the cytosol. 5-Nucleotidase (dGMP) (EC 3.1.3.5, 3.1.3.89), encoded by A15W_RS00415 or A15W_RS17670.
- 3,5-cyclic GMP(1-) + H2O -> GMP + H+ in the cytosol. 3, 5-Cyclic-Nucleotide Phosphodiesterase (EC 3.1.4.17, 3.1.4.35), encoded by A15W_RS05300.
- ATP + GMP <-> ADP + GDP in the cytosol. Guanylate Kinase (GMP:ATP) (EC 2.7.4.8), encoded by (A15W_RS22315 or A15W_RS02285 or WP_001295237.1) or (WP_001295237.1 or A15W_RS22315 or A15W_RS02285).
- dATP + GMP <-> dADP + GDP in the cytosol. guanylate kinase (GMPdATP) (EC 2.7.4.8), encoded by WP_001295237.1 or A15W_RS02285 or A15W_RS22315.
- AMP + dATP <-> ADP + dADP in the cytosol. adenylate kinase (dATP), encoded by 1181757.3.1122_17.peg.
- ATP + dADP <-> ADP + dATP in the cytosol. Nucleoside-Diphosphate Kinase (ATP:dADP) (EC 2.7.4.6), encoded by A15W_RS08225 or WP_000963841.1.
- ATP + dAMP(2-) <-> ADP + dADP in the cytosol. ATP:AMP Phosphotransferase Ec:2.7.4.11, encoded by A15W_RS17700 or WP_001220233.1.
- GMP + 2 H+ + NADPH -> IMP + NADP+ + Ammonium in the cytosol. GMP Reductase (EC 1.7.1.7), encoded by 1181757.3.620.peg.
- L-aspartate + GTP + IMP -> N6-(1,2-Dicarboxyethyl)-AMP + GDP + 2 H+ + phosphate in the cytosol. Adenylosuccinate Synthase (EC 6.3.4.4), encoded by 1181757.3.214.peg.
- H2O + IMP + NAD+ -> H+ + NADH + Xanthosine 5-phosphate in the cytosol. IMP Dehydrogenase (EC 1.1.1.205), encoded by 1181757.3.3107_19.peg.
- ATP + L-glutamine + H2O + Xanthosine 5-phosphate -> AMP + L-glutamate + GMP + 2 H+ + Diphosphate in the cytosol. GMP Synthase (EC 6.3.5.2), encoded by 1181757.3.3108_17.peg.
- GMP + H2O -> Guanosine + phosphate in the cytosol. 5-Nucleotidase (GMP) (EC 3.1.3.5), encoded by A15W_RS00415 or A15W_RS17670.
- Guanosine + H2O -> Guanine + D-ribose in the cytosol. Guanosine ribohydrolase (EC 3.2.2.1), encoded by A15W_RS20415 or A15W_RS09780.
- ATP + Guanosine -> ADP + GMP + H+ in the cytosol. guanosine kinase (EC 2.7.1.73), encoded by A15W_RS17685.
- Guanosine + H2O + H+ <-> Ammonium + xanthosine in the cytosol. Guanosine Aminohydrolase (EC 3.5.4.15), encoded by A15W_RS10410.
- H2O + xanthosine -> D-ribose + Xanthine in the cytosol. Xanthosine hydrolase (EC 3.2.2.8), encoded by A15W_RS20415 or A15W_RS09780.
- H2O + Xanthosine 5-phosphate -> phosphate + xanthosine in the cytosol. 5-Nucleotidase (XMP) (EC 3.1.3.5), encoded by A15W_RS00415 or A15W_RS17670.
- ADP + Reduced thioredoxin -> dADP + H2O + Oxidized thioredoxin in the cytosol. Ribonucleoside-Diphosphate Reductase (ADP) (EC 1.17.4.1), encoded by A15W_RS09415 or (A15W_RS07680 and A15W_RS07690 and A15W_RS07685) or A15W_RS09420.
- GDP + Reduced thioredoxin -> dGDP + H2O + Oxidized thioredoxin in the cytosol. Ribonucleoside-Diphosphate Reductase (GDP) (EC 1.17.4.1), encoded by A15W_RS09415 or (A15W_RS07685 and A15W_RS07690 and A15W_RS07680) or A15W_RS09420.
- Reduced thioredoxin + UDP -> dUDP + H2O + Oxidized thioredoxin in the cytosol. Ribonucleoside-Diphosphate Reductase (UDP) (EC 1.17.4.1), encoded by A15W_RS09415 or (A15W_RS07680 and A15W_RS07690 and A15W_RS07685) or A15W_RS09420.
- ATP + Reduced thioredoxin -> dATP + H2O + Oxidized thioredoxin in the cytosol. ribonucleoside-triphosphate reductase (ATP) (EC 1.17.4.2), encoded by A15W_RS21565.
- GTP + Reduced thioredoxin -> dGTP + H2O + Oxidized thioredoxin in the cytosol. ribonucleoside-triphosphate reductase (GTP) (EC 1.17.4.2), encoded by A15W_RS21565.
- ATP + H+ + sulfate -> 5-adenylyl sulfate(2-) + Diphosphate in the cytosol. Sulfate Adenylyltransferase (EC 2.7.7.4), encoded by 1181757.3.3318_9.peg or 1181757.3.3319_10.peg.
- 5-adenylyl sulfate(2-) + ATP -> ADP + H+ + Phosphoadenosine phosphosulfate in the cytosol. Adenylyl-Sulfate Kinase (EC 2.7.1.25), encoded by 1181757.3.3317.peg.
- ATP + Thymidine -> ADP + dTMP + H+ in the cytosol. Thymidine Kinase (ATP:Thymidine) (EC 2.7.1.145, 2.7.1.21), encoded by (WP_000068076.1 or A15W_RS13810) or WP_001173651.1.
- ATP + UMP <-> ADP + UDP in the cytosol. UMP Kinase (EC 2.7.4.14, 2.7.4.22, 2.7.4.4), encoded by (A15W_RS17700 or WP_001220233.1) or (WP_001295237.1 or A15W_RS02285 or A15W_RS22315).
- Cytidine + ITP(3-) -> CMP + H+ + IDP(3-) in the cytosol. ITPcytidine 5-phosphotransferase (EC 2.7.4.14), encoded by (A15W_RS15675 or WP_000125016.1) or (WP_000808363.1 or A15W_RS07050).
- ATP + IDP(3-) <-> ADP + ITP(3-) in the cytosol. Nucleoside-Diphosphate Kinase (ATP:IDP) (EC 2.7.4.6), encoded by A15W_RS08225 or WP_000963841.1.

Genes: A15W_RS21665, A15W_RS01860, WP_001065681.1, 1181757.3.1122_17.peg, WP_001220233.1, A15W_RS17700, A15W_RS01210, A15W_RS05185, WP_000281682.1, WP_001269520.1, A15W_RS20030, WP_000917117.1, A15W_RS05290, 1181757.3.3317.peg, 1181757.3.214.peg, WP_001060231.1, A15W_RS10780, A15W_RS20300, A15W_RS21660, A15W_RS05300, A15W_RS07155, A15W_RS04640, WP_000207680.1, A15W_RS10215, WP_001295424.1, A15W_RS07050, WP_000808363.1, A15W_RS15675, WP_000125016.1, WP_000567530.1, A15W_RS12550, WP_001234767.1, A15W_RS10220, WP_001295237.1, A15W_RS02285, A15W_RS22315, A15W_RS14860, WP_001257002.1, WP_000068076.1, A15W_RS13810, WP_001173651.1, A15W_RS20650, WP_000283881.1, WP_000224877.1, 1181757.3.620.peg, 1181757.3.3108_17.peg, A15W_RS20415, A15W_RS09780, A15W_RS17685, WP_001545697.1, A15W_RS01350, A15W_RS06670, A15W_RS06665, A15W_RS06660, 1181757.3.3107_19.peg, A15W_RS08225, WP_000963841.1, 1181757.3.3121_16.peg, A15W_RS00415, A15W_RS17670, WP_000057107.1, A15W_RS07145, A15W_RS02275, A15W_RS08695, A15W_RS09415, A15W_RS07680, A15W_RS07690, A15W_RS07685, A15W_RS09420, A15W_RS21565, 1181757.3.3318_9.peg, 1181757.3.3319_10.peg, 1181757.3.3428_20.peg, A15W_RS10410